# Cardiolipin Biosynthesis CL(16:1(9Z)/16:1(9Z)/22:5(4Z,7Z,10Z,13Z,16Z)/18:4(6Z,9Z,12Z,15Z)) (SMP0209827)

Organism: Homo sapiens
Category: Metabolite Pathway / Metabolic

## Summary
Cardiolipin (CL) is an important component of the inner mitochondrial membrane where it constitutes about 20% of the total lipid composition. It is essential for the optimal function of numerous enzymes that are involved in mitochondrial energy metabolism (Wikipedia). Cardiolipin biosynthesis occurs mainly in the mitochondria, but there also exists an alternative synthesis route for CDP-diacylglycerol that takes place in the endoplasmic reticulum. This second route may supplement this pathway. All membrane-localized enzymes are coloured dark green in the image. First, dihydroxyacetone phosphate (or glycerone phosphate) from glycolysis is used by the cytosolic enzyme glycerol-3-phosphate dehydrogenase [NAD(+)] to synthesize sn-glycerol 3-phosphate. Second, the mitochondrial outer membrane enzyme glycerol-3-phosphate acyltransferase esterifies an acyl-group to the sn-1 position of sn-glycerol 3-phosphate to form 1-acyl-sn-glycerol 3-phosphate (lysophosphatidic acid or LPA). Third, the enzyme 1-acyl-sn-glycerol-3-phosphate acyltransferase converts LPA into phosphatidic acid (PA or 1,2-diacyl-sn-glycerol 3-phosphate) by esterifying an acyl-group to the sn-2 position of the glycerol backbone. PA is then transferred to the inner mitochondrial membrane to continue cardiolipin synthesis. Fourth, magnesium-dependent phosphatidate cytidylyltransferase catalyzes the conversion of PA into CDP-diacylglycerol. Fifth, CDP-diacylglycerol--glycerol-3-phosphate 3-phosphatidyltransferase synthesizes phosphatidylglycerophosphate (PGP). Sixth, phosphatidylglycerophosphatase and protein-tyrosine phosphatase dephosphorylates PGP to form phosphatidylglycerol (PG). Last, cardiolipin synthase catalyzes the synthesis of cardiolipin by transferring a phosphatidyl group from a second CDP-diacylglycerol to PG. It requires a divalent metal cation cofactor.

## References
PMID 16678169, PMID 21173190, PMID 22409430, PMID 16460752, PMID 24549054, PMID 7772607, PMID 14702039, PMID 17974005